streptorubin B biosynthesis in an organism or community that the file does not name
Subsystem of GCA_000165735.1 (dienerlab/2026_strain_course), a genome-scale metabolic model of an organism or community that the file does not name. It holds 62 reactions and 4 genes.

1. Butyryl-[acyl-carrier protein]:malonyl-CoA C-acyltransferase(decarboxylating, oxoacyl- and enoyl-reducing) (rxn05322_c0), EC 2.3.1.85, 2.3.1.86
   H+ + NADH + But-2-enoyl-[acyl-carrier protein] → NAD + Butyryl-ACP  (cytosol)
   Genes: GL538208_1_295

2. butyryl-[acyl-carrier protein]:malonyl-[acyl-carrier-protein] C-acyltransferase (decarboxylating) (rxn05346_c0), EC 2.3.1.179, 2.3.1.41
   H+ + Butyryl-ACP + Malonyl-acyl-carrierprotein- → CO2 + 3-Oxohexanoyl-[acp] + ACP  (cytosol)
   Genes: GL538181_1_27 or GL538181_1_30 or GL538181_1_32 or GL538208_1_295

3. (3R)-3-Hydroxyhexanoyl-[acyl-carrier-protein]:NADP+ oxidoreductase (rxn05337_c0), EC 1.1.1.100
   NADP + D-3-Hydroxyhexanoyl-[acp] ⇌ H+ + NADPH + 3-Oxohexanoyl-[acp]  (cytosol)
   Genes: GL538181_1_30 or GL538208_1_295

4. acetyl-CoA:[acyl-carrier-protein] S-acetyltransferase (rxn05349_c0), EC 2.3.1.180
   Acetyl-CoA + ACP ⇌ CoA + Acetyl-ACP  (cytosol)
   Genes: GL538181_1_30 or GL538181_1_32 or GL538208_1_295

5. Acyl-[acyl-carrier-protein]:malonyl-[acyl-carrier-protein] C-acyltransferase (decarboxylating) (rxn05347_c0), EC 2.3.1.179, 2.3.1.41
   H+ + Malonyl-acyl-carrierprotein- + Acetyl-ACP → CO2 + Acetoacetyl-ACP + ACP  (cytosol)
   Genes: GL538181_1_27 or GL538181_1_30 or GL538181_1_32 or GL538208_1_295

6. (3R)-3-Hydroxybutanoyl-[acyl-carrier protein]:NADP+ oxidoreductase (rxn05339_c0), EC 1.1.1.100
   NADP + (R)-3-Hydroxybutanoyl-[acyl-carrier protein] ⇌ H+ + NADPH + Acetoacetyl-ACP  (cytosol)
   Genes: GL538181_1_30 or GL538208_1_295

7. Dodecanoyl-[acyl-carrier protein]:malonyl-CoA C-acyltransferase(decarboxylating, oxoacyl- and enoyl-reducing) (rxn05324_c0), EC 2.3.1.85, 2.3.1.86
   H+ + NADH + (2E)-Dodecenoyl-[acp] → NAD + Dodecanoyl-ACP  (cytosol)
   Genes: GL538208_1_295

8. dodecanoyl-[acyl-carrier-protein]:malonyl-[acyl-carrier-protein] C-acyltransferase (decarboxylating) (rxn05345_c0), EC 2.3.1.179, 2.3.1.41
   H+ + Dodecanoyl-ACP + Malonyl-acyl-carrierprotein- → CO2 + 3-oxotetradecanoyl-acp + ACP  (cytosol)
   Genes: GL538181_1_27 or GL538181_1_30 or GL538181_1_32 or GL538208_1_295

9. (3R)-3-Hydroxytetradecanoyl-[acyl-carrier-protein]:NADP+ oxidoreductase (rxn05342_c0), EC 1.1.1.100
   NADP + HMA ⇌ H+ + NADPH + 3-oxotetradecanoyl-acp  (cytosol)
   Genes: GL538181_1_30 or GL538208_1_295

10. (3R)-3-Hydroxybutanoyl-[acyl-carrier-protein] hydro-lyase (rxn05330_c0), EC 2.3.1.85, 2.3.1.86
   D-3-Hydroxyhexanoyl-[acp] ⇌ H2O + (2E)-Hexenoyl-[acp]  (cytosol)
   Genes: GL538181_1_30 or GL538208_1_295

11. Hexanoyl-[acyl-carrier protein]:malonyl-CoA C-acyltransferase(decarboxylating, oxoacyl- and enoyl-reducing) (rxn05326_c0), EC 2.3.1.85, 2.3.1.86
   H+ + NADH + (2E)-Hexenoyl-[acp] → NAD + Hexanoyl-ACP  (cytosol)
   Genes: GL538208_1_295

12. hexanoyl-[acyl-carrier protein]:malonyl-[acyl-carrier-protein] C-acyltransferase (decarboxylating) (rxn05350_c0), EC 2.3.1.179, 2.3.1.41
   H+ + Hexanoyl-ACP + Malonyl-acyl-carrierprotein- → CO2 + 3-oxooctanoyl-acp + ACP  (cytosol)
   Genes: GL538181_1_27 or GL538181_1_30 or GL538181_1_32 or GL538208_1_295

13. (3R)-3-Hydroxyoctanoyl-[acyl-carrier-protein]:NADP+ oxidoreductase (rxn05341_c0), EC 1.1.1.100
   NADP + (R)-3-Hydroxyoctanoyl-[acyl-carrier protein] ⇌ H+ + NADPH + 3-oxooctanoyl-acp  (cytosol)
   Genes: GL538181_1_30 or GL538208_1_295

14. (3R)-3-Hydroxypalmitoyl-[acyl-carrier-protein] hydro-lyase (rxn05332_c0), EC 2.3.1.85, 2.3.1.86
   R-3-hydroxypalmitoyl-acyl-carrierprotein- ⇌ H2O + (2E)-Hexadecenoyl-[acp]  (cytosol)
   Genes: GL538181_1_30 or GL538208_1_295

15. Hexadecanoyl-[acyl-carrier protein]:malonyl-CoA C-acyltransferase(decarboxylating, oxoacyl- and enoyl-reducing) (rxn05328_c0), EC 2.3.1.85, 2.3.1.86
   H+ + NADH + (2E)-Hexadecenoyl-[acp] → NAD + hexadecanoyl-acp  (cytosol)
   Genes: GL538208_1_295

16. (3R)-3-Hydroxybutanoyl-[acyl-carrier-protein] hydro-lyase (rxn05334_c0), EC 2.3.1.85, 2.3.1.86
   (R)-3-Hydroxyoctanoyl-[acyl-carrier protein] → H2O + (2E)-Octenoyl-[acp]  (cytosol)
   Genes: GL538181_1_30 or GL538208_1_295

17. Octanoyl-[acyl-carrier protein]:malonyl-CoA C-acyltransferase(decarboxylating, oxoacyl- and enoyl-reducing) (rxn05325_c0), EC 2.3.1.85, 2.3.1.86
   H+ + NADH + (2E)-Octenoyl-[acp] → NAD + Octanoyl-ACP  (cytosol)
   Genes: GL538208_1_295

18. Octanoyl-[acyl-carrier protein]:malonyl-[acyl-carrier-protein] C-acyltransferase (decarboxylating) (rxn05343_c0), EC 2.3.1.179, 2.3.1.41
   H+ + Octanoyl-ACP + Malonyl-acyl-carrierprotein- → CO2 + 3-oxodecanoyl-acp + ACP  (cytosol)
   Genes: GL538181_1_27 or GL538181_1_30 or GL538181_1_32 or GL538208_1_295

19. (3R)-3-Hydroxydecanoyl-[acyl-carrier-protein]:NADP+ oxidoreductase (rxn05338_c0), EC 1.1.1.100
   H+ + NADPH + 3-oxodecanoyl-acp → NADP + (R)-3-Hydroxydecanoyl-[acyl-carrier protein]  (cytosol)
   Genes: GL538181_1_30 or GL538208_1_295

20. (3R)-3-Hydroxybutanoyl-[acyl-carrier-protein] hydro-lyase (rxn05333_c0), EC 2.3.1.85, 2.3.1.86
   (R)-3-Hydroxydecanoyl-[acyl-carrier protein] ⇌ H2O + (2E)-Decenoyl-[acp]  (cytosol)
   Genes: GL538181_1_30 or GL538208_1_295

21. Decanoyl-[acyl-carrier protein]:malonyl-CoA C-acyltransferase(decarboxylating, oxoacyl- and enoyl-reducing) (rxn05327_c0), EC 2.3.1.85, 2.3.1.86
   H+ + NADH + (2E)-Decenoyl-[acp] → NAD + Decanoyl-ACP  (cytosol)
   Genes: GL538208_1_295

22. Decanoyl-[acyl-carrier protein]:malonyl-[acyl-carrier-protein] C-acyltransferase (decarboxylating) (rxn05348_c0), EC 2.3.1.179, 2.3.1.41
   H+ + Decanoyl-ACP + Malonyl-acyl-carrierprotein- → CO2 + 3-oxododecanoyl-acp + ACP  (cytosol)
   Genes: GL538181_1_27 or GL538181_1_30 or GL538181_1_32 or GL538208_1_295

23. (3R)-3-Hydroxydodecanoyl-[acyl-carrier-protein]:NADP+ oxidoreductase (rxn05340_c0), EC 1.1.1.100
   NADP + D-3-Hydroxydodecanoyl-[acp] ⇌ H+ + NADPH + 3-oxododecanoyl-acp  (cytosol)
   Genes: GL538181_1_30 or GL538208_1_295

24. (3R)-3-Hydroxypalmitoyl-[acyl-carrier-protein] hydro-lyase (rxn05335_c0), EC 2.3.1.85, 2.3.1.86
   HMA ⇌ H2O + (2E)-Tetradecenoyl-[acp]  (cytosol)
   Genes: GL538181_1_30 or GL538208_1_295

25. Tetradecanoyl-[acyl-carrier protein]:malonyl-CoA C-acyltransferase(decarboxylating, oxoacyl- and enoyl-reducing) (rxn05323_c0), EC 2.3.1.85, 2.3.1.86
   H+ + NADH + (2E)-Tetradecenoyl-[acp] → NAD + Myristoyl-ACP  (cytosol)
   Genes: GL538208_1_295

26. Tetradecanoyl-[acyl-carrier protein]:malonyl-[acyl-carrier-protein] C-acyltransferase (decarboxylating) (rxn05344_c0), EC 2.3.1.179, 2.3.1.41
   H+ + Myristoyl-ACP + Malonyl-acyl-carrierprotein- → CO2 + 3-oxohexadecanoyl-acp + ACP  (cytosol)
   Genes: GL538181_1_27 or GL538181_1_30 or GL538181_1_32 or GL538208_1_295

27. (3R)-3-Hydroxypalmitoyl-[acyl-carrier-protein]:NADP+ oxidoreductase (rxn05336_c0), EC 1.1.1.100
   NADP + R-3-hydroxypalmitoyl-acyl-carrierprotein- ⇌ H+ + NADPH + 3-oxohexadecanoyl-acp  (cytosol)
   Genes: GL538181_1_30 or GL538208_1_295

28. 4-methyl-3-oxo-hexanoyl-ACP:NADP+ oxidoreductase (rxn05360_c0), EC 1.1.1.100
   H+ + NADPH + 4-methyl-3-oxo-hexanoyl-ACP ⇌ NADP + 4-methyl-3-hydroxy-hexanoyl-ACP  (cytosol)
   Genes: GL538181_1_30

29. 6-methyl-3-oxo-octanoyl-ACP:NADP+ oxidoreductase (rxn05364_c0), EC 1.1.1.100
   H+ + NADPH + 6-methyl-3-oxo-octanoyl-ACP ⇌ NADP + 6-methyl-3-hydroxy-octanoyl-ACP  (cytosol)
   Genes: GL538181_1_30

30. 8-methyl-3-oxo-decanoyl-ACP:NADP+ oxidoreductase (rxn05368_c0), EC 1.1.1.100
   H+ + NADPH + 8-methyl-3-oxo-decanoyl-ACP ⇌ NADP + 8-methyl-3-hydroxy-decanoyl-ACP  (cytosol)
   Genes: GL538181_1_30

31. 10-methyl-3-oxo-dodecanoyl-ACP:NADP+ oxidoreductase (rxn05372_c0), EC 1.1.1.100
   H+ + NADPH + 10-methyl-3-oxo-dodecanoyl-ACP ⇌ NADP + 10-methyl-3-hydroxy-dodecanoyl-ACP  (cytosol)
   Genes: GL538181_1_30

32. 12-methyl-3-oxo-tetra-decanoyl-ACP:NADP+ oxidoreductase (rxn05376_c0), EC 1.1.1.100
   H+ + NADPH + 12-methyl-3-oxo-tetra-decanoyl-ACP ⇌ NADP + 12-methyl-3-hydroxy-tetra-decanoyl-ACP  (cytosol)
   Genes: GL538181_1_30

33. 14-methyl-3-oxo-hexa-decanoyl-ACP:NADP+ oxidoreductase (rxn05380_c0), EC 1.1.1.100
   H+ + NADPH + 14-methyl-3-oxo-hexa-decanoyl-ACP ⇌ NADP + 14-methyl-3-hydroxy-hexa-decanoyl-ACP  (cytosol)
   Genes: GL538181_1_30

34. 5-methyl-3-oxo-hexanoyl-ACP:NADP+ oxidoreductase (rxn05385_c0), EC 1.1.1.100
   H+ + NADPH + 5-methyl-3-oxo-hexanoyl-ACP ⇌ NADP + 5-methyl-3-hydroxy-hexanoyl-ACP  (cytosol)
   Genes: GL538181_1_30

35. 7-methyl-3-oxo-octanoyl-ACP:NADP+ oxidoreductase (rxn05389_c0), EC 1.1.1.100
   H+ + NADPH + 7-methyl-3-oxo-octanoyl-ACP ⇌ NADP + 7-methyl-3-hydroxy-octanoyl-ACP  (cytosol)
   Genes: GL538181_1_30

36. 9-methyl-3-oxo-decanoyl-ACP:NADP+ oxidoreductase (rxn05393_c0), EC 1.1.1.100
   H+ + NADPH + 9-methyl-3-oxo-decanoyl-ACP ⇌ NADP + 9-methyl-3-hydroxy-decanoyl-ACP  (cytosol)
   Genes: GL538181_1_30

37. 11-methyl-3-oxo-dodecanoyl-ACP:NADP+ oxidoreductase (rxn05397_c0), EC 1.1.1.100
   H+ + NADPH + 11-methyl-3-oxo-dodecanoyl-ACP ⇌ NADP + 11-methyl-3-hydroxy-dodecanoyl-ACP  (cytosol)
   Genes: GL538181_1_30

38. 13-methyl-3-oxo-tetra-decanoyl-ACP:NADP+ oxidoreductase (rxn05401_c0), EC 1.1.1.100
   H+ + NADPH + 13-methyl-3-oxo-tetra-decanoyl-ACP ⇌ NADP + 13-methyl-3-hydroxy-tetra-decanoyl-ACP  (cytosol)
   Genes: GL538181_1_30

39. 15-methyl-3-oxo-hexa-decanoyl-ACP:NADP+ oxidoreductase (rxn05405_c0), EC 1.1.1.100
   H+ + NADPH + 15-methyl-3-oxo-hexa-decanoyl-ACP ⇌ NADP + 15-methyl-3-hydroxy-hexa-decanoyl-ACP  (cytosol)
   Genes: GL538181_1_30

40. 4-methyl-3-oxo-pentanoyl-ACP:NADP+ oxidoreductase (rxn05410_c0), EC 1.1.1.100
   H+ + NADPH + 4-methyl-3-oxo-pentanoyl-ACP ⇌ NADP + 4-methyl-3-hydroxy-pentanoyl-ACP  (cytosol)
   Genes: GL538181_1_30

41. 6-methyl-3-oxo-heptanoyl-ACP:NADP+ oxidoreductase (rxn05414_c0), EC 1.1.1.100
   H+ + NADPH + 6-methyl-3-oxo-heptanoyl-ACP ⇌ NADP + 6-methyl-3-hydroxy-heptanoyl-ACP  (cytosol)
   Genes: GL538181_1_30

42. 8-methyl-3-oxo-nonanoyl-ACP:NADP+ oxidoreductase (rxn05418_c0), EC 1.1.1.100
   H+ + NADPH + 8-methyl-3-oxo-nonanoyl-ACP ⇌ NADP + 8-methyl-3-hydroxy-nonanoyl-ACP  (cytosol)
   Genes: GL538181_1_30

43. 10-methyl-3-oxo-undecanoyl-ACP:NADP+ oxidoreductase (rxn05422_c0), EC 1.1.1.100
   H+ + NADPH + 10-methyl-3-oxo-undecanoyl-ACP ⇌ NADP + 10-methyl-3-hydroxy-undecanoyl-ACP  (cytosol)
   Genes: GL538181_1_30

44. 12-methyl-3-oxo-tridecanoyl-ACP:NADP+ oxidoreductase (rxn05426_c0), EC 1.1.1.100
   H+ + NADPH + 12-methyl-3-oxo-tridecanoyl-ACP ⇌ NADP + 12-methyl-3-hydroxy-tridecanoyl-ACP  (cytosol)
   Genes: GL538181_1_30

45. 14-methyl-3-oxo-pentadecanoyl-ACP:NADP+ oxidoreductase (rxn05430_c0), EC 1.1.1.100
   H+ + NADPH + 14-methyl-3-oxo-pentadecanoyl-ACP ⇌ NADP + 14-methyl-3-hydroxy-pentadecanoyl-ACP  (cytosol)
   Genes: GL538181_1_30

46. 3-Hydroxyoctodecanoyl-ACP:NADP+ oxidoreductase (rxn05461_c0), EC 1.1.1.100
   H+ + NADPH + 3-Oxooctodecanoyl-ACP ⇌ NADP + 3-Hydroxyoctodecanoyl-ACP  (cytosol)
   Genes: GL538181_1_30

47. 3-oxoacyl-[acyl-carrier-protein] synthase (n-C12:1) (rxn07997_c0), EC 2.3.1.179, 2.3.1.41
   H+ + Malonyl-acyl-carrierprotein- + cis-dec-3-enoyl-[acyl-carrier protein] → CO2 + ACP + 3-oxo-cis-dodec-5-enoyl-[acyl-carrier protein]  (cytosol)
   Genes: GL538181_1_27

48. 3-oxoacyl-[acyl-carrier-protein] reductase (n-C12:1) (rxn07987_c0), EC 1.1.1.100
   H+ + NADPH + 3-oxo-cis-dodec-5-enoyl-[acyl-carrier protein] ⇌ NADP + (R)-3-hydroxy-cis-dodec-5-enoyl-[acyl-carrier protein]  (cytosol)
   Genes: GL538181_1_30

49. 3-oxoacyl-[acyl-carrier-protein] synthase (n-C14:1) (rxn07998_c0), EC 2.3.1.179, 2.3.1.41
   H+ + Malonyl-acyl-carrierprotein- + cis-dodec-5-enoyl-[acyl-carrier protein] → CO2 + ACP + 3-oxo-cis-myristol-7-eoyl-[acyl-carrier protein]  (cytosol)
   Genes: GL538181_1_27

50. 3-oxoacyl-[acyl-carrier-protein] reductase (n-C14:1) (rxn07989_c0), EC 1.1.1.100
   H+ + NADPH + 3-oxo-cis-myristol-7-eoyl-[acyl-carrier protein] ⇌ NADP + (R)-3-hydroxy-cis-myristol-7-eoyl-[acyl-carrier protein]  (cytosol)
   Genes: GL538181_1_30

51. 3-oxoacyl-[acyl-carrier-protein] synthase (n-C16:1) (rxn08000_c0), EC 2.3.1.179, 2.3.1.41
   H+ + Malonyl-acyl-carrierprotein- + Tetradecenoyl-ACP → CO2 + ACP + 3-oxo-cis-palm-9-eoyl-[acyl-carrier protein]  (cytosol)
   Genes: GL538181_1_27

52. 3-oxoacyl-[acyl-carrier-protein] reductase (n-C16:1) (rxn07991_c0), EC 1.1.1.100
   H+ + NADPH + 3-oxo-cis-palm-9-eoyl-[acyl-carrier protein] ⇌ NADP + (R)-3-hydroxy-cis-palm-9-eoyl-[acyl-carrier protein]  (cytosol)
   Genes: GL538181_1_30

53. 3-oxoacyl-[acyl-carrier-protein] synthase (n-C18:0) (rxn08001_c0), EC 2.3.1.179, 2.3.1.41
   H+ + Malonyl-acyl-carrierprotein- + Palmitoyl-ACP → CO2 + ACP + 3-Oxooctadecanoyl-[acyl-carrier protein]  (cytosol)
   Genes: GL538181_1_27

54. 3-oxoacyl-[acyl-carrier-protein] reductase (n-C18:0) (rxn07992_c0), EC 1.1.1.100
   H+ + NADPH + 3-Oxooctadecanoyl-[acyl-carrier protein] ⇌ NADP + R-3-Hydroxyoctadecanoyl-acyl-carrierprotein-  (cytosol)
   Genes: GL538181_1_30

55. 3-oxoacyl-[acyl-carrier-protein] synthase (n-C18:1) (rxn08002_c0), EC 2.3.1.179, 2.3.1.41
   H+ + Malonyl-acyl-carrierprotein- + Hexadecenoyl-ACP → CO2 + ACP + 3-oxo-cis-vacc-11-enoyl-[acyl-carrier protein]  (cytosol)
   Genes: GL538181_1_27

56. 3-oxoacyl-[acyl-carrier-protein] reductase (n-C18:1) (rxn07993_c0), EC 1.1.1.100
   H+ + NADPH + 3-oxo-cis-vacc-11-enoyl-[acyl-carrier protein] ⇌ NADP + (R)-3-hydroxy-cis-vacc-11-enoyl-[acyl-carrier protein]  (cytosol)
   Genes: GL538181_1_30

57. beta-ketoacyl-ACP synthase (2) (rxn08766_c0), EC 2.3.1.180
   H+ + Acetyl-CoA + Malonyl-acyl-carrierprotein- → CO2 + CoA + Acetoacetyl-ACP  (cytosol)
   Genes: GL538181_1_32

58. b-ketoacyl synthetase (Iso-C14:0) (rxn13667_c0), EC 2.3.1.179, 2.3.1.41
   12 H+ + 8 NADPH + 4 Malonyl-acyl-carrierprotein- + Iso-C6:0 ACP → 4 H2O + 4 CO2 + 8 NADP + 4 ACP + Iso-C14:0 ACP  (cytosol)
   Genes: GL538181_1_27

59. b-ketoacyl synthetase (Iso-C15:0) (rxn13668_c0), EC 2.3.1.179, 2.3.1.41
   12 H+ + 8 NADPH + 4 Malonyl-acyl-carrierprotein- + Iso-C7:0 ACP → 4 H2O + 4 CO2 + 8 NADP + 4 ACP + iso-C15:0 ACP  (cytosol)
   Genes: GL538181_1_27

60. b-ketoacyl synthetase (C15:0) (rxn13669_c0), EC 2.3.1.179, 2.3.1.41
   15 H+ + 10 NADPH + 5 Malonyl-acyl-carrierprotein- + Fatty Acid (n-C5:0 ACP) → 5 H2O + 5 CO2 + 10 NADP + 5 ACP + pentadecanoyl-ACP (n-C15:0ACP)  (cytosol)
   Genes: GL538181_1_27

61. b-ketoacyl synthetase (Iso-C16:0) (rxn13671_c0), EC 2.3.1.179, 2.3.1.41
   15 H+ + 10 NADPH + 5 Malonyl-acyl-carrierprotein- + Iso-C6:0 ACP → 5 H2O + 5 CO2 + 10 NADP + 5 ACP + Iso-C16:0 ACP  (cytosol)
   Genes: GL538181_1_27

62. b-ketoacyl synthetase (C17:0) (rxn13673_c0), EC 2.3.1.179, 2.3.1.41
   18 H+ + 12 NADPH + 6 Malonyl-acyl-carrierprotein- + Fatty Acid (n-C5:0 ACP) → 6 H2O + 6 CO2 + 12 NADP + 6 ACP + heptadecanoyl-ACP (n-C17:0ACP)  (cytosol)
   Genes: GL538181_1_27

Genes: GL538208_1_295, GL538181_1_30, GL538181_1_27, GL538181_1_32